One subsystem of bsubtilis (hollowjellyfish0405/GEM-Analysis-gapseq-AlphaGEM-Zebrafish), a genome-scale metabolic model of an organism or community that the file does not name: 6 reactions and 8 genes.

- Acetyl-CoA + carboxybiotin => Malonyl-CoA + BIOT in the cytosol. Acetyl-CoA carbon-dioxide ligase (EC 2.1.3.15), encoded by sp_C0SP93_C0SP93 and (sp_O31825_O31825 or sp_P54541_P54541) and sp_O34847_O34847.
- ATP + BIOT => PPi + Biotinyl-5-AMP in the cytosol. Biotin:CoA ligase (AMP-forming) (EC 6.3.4.15), encoded by sp_P0CI75_P0CI75.
- Biotinyl-5-AMP + Apo-[carboxylase] => H+ + AMP + Holo-[carboxylase] in the cytosol. Biotinyl-5'-AMP:apo-[carboxylase] ligase (AMP-forming) (EC 6.3.4.15), encoded by sp_P0CI75_P0CI75.
- ATP + H2CO3 + Holo-[carboxylase] => Phosphate + H+ + ADP + Carboxybiotin-carboxyl-carrier protein in the cytosol. biotin-carboxyl-carrier-protein:carbon-dioxide ligase (ADP-forming) (EC 6.3.4.14), encoded by sp_O34544_O34544 or sp_P49787_P49787 or sp_Q9KWU4_Q9KWU4.
- Acetyl-CoA + Carboxybiotin-carboxyl-carrier protein => Malonyl-CoA + Holo-[carboxylase] in the cytosol. Acetyl-CoA:carbon-dioxide ligase (ADP-forming) (EC 2.1.3.15), encoded by sp_C0SP93_C0SP93 and (sp_O31825_O31825 or sp_P54541_P54541) and sp_O34847_O34847.
- ATP + BIOT + Apo-[acetyl-CoA carboxylase] => PPi + H+ + AMP + Holo-[acetyl-CoA carboxylase] in the cytosol. Biotin:apo-[acetyl-CoA:carbondioxide ligase (ADP-forming)] ligase (AMP-forming) (EC 6.3.4.15), encoded by sp_P0CI75_P0CI75.

Subsystem: biotin-carboxyl carrier protein assembly